P3_G1 (Mvgnu/glyclact): Transport, Outer Membrane
Organism: an organism or community that the file does not name
86 reactions and 35 genes.
The model file names no subsystems; reactions are grouped by the subsystem or pathway that their identifiers have in BiGG, VMH, KEGG or MetaCyc, so a group may be only a fragment of its pathway.

1. 1,4-alpha-D-glucan transport via diffusion (extracellular to periplasm) irreversible (14GLUCANtexi), EC 2.4.1.161
   1,4-alpha-D-glucan [extracellular space] -> 1,4-alpha-D-glucan [periplasm]
   Genes: GNFGEFAM_03111 or GNFGEFAM_03551

2. 2 5 diketo D gluconate transport via diffusion  extracellular to periplasm (25DKGLCNtex)
   2,5-diketo-D-gluconate [extracellular space] <-> 2,5-diketo-D-gluconate [periplasm]

3. Ketogluconate transport via diffusion  extracellular to periplasm (2DHGLCNtex)
   2-Dehydro-D-gluconate [extracellular space] <-> 2-Dehydro-D-gluconate [periplasm]

4. 2-oxobutanoate transport via diffusion (extracellular to periplasm) (2OBUTtex)
   2-Oxobutanoate [extracellular space] <-> 2-Oxobutanoate [periplasm]
   Genes: GNFGEFAM_02974 or GNFGEFAM_03767

5. 3-methylbutanoic acid transport via diffusion (extracellular to periplasm) (3MBtex)
   3-Methylbutanoic acid [extracellular space] <-> 3-Methylbutanoic acid [periplasm]
   Genes: GNFGEFAM_02974 or GNFGEFAM_03767

6. Protocatechuate outher membrane transport (3_4DHBZt2)
   3,4-Dihydroxybenzoate [extracellular space] <-> 3,4-Dihydroxybenzoate [periplasm]

7. P-aminobenzoyl glutamate transport via diffusion (extracellular to periplasm) (4ABZGLUtex)
   4-aminobenzoyl-glutamate [extracellular space] <-> 4-aminobenzoyl-glutamate [periplasm]
   Genes: GNFGEFAM_01322 or GNFGEFAM_02023 or GNFGEFAM_02833

8. 4-hydroxybenzaldehyde transport via diffusion (extracellular to periplasm) (4HBALDtex)
   4-Hydroxybenzaldehyde [extracellular space] <-> 4-Hydroxybenzaldehyde [periplasm]
   Genes: GNFGEFAM_02974 or GNFGEFAM_03767

9. 4-Hydroxybenzoate transport (extracellular) (4HBZtex)
   4-Hydroxybenzoate [extracellular space] <-> 4-Hydroxybenzoate [periplasm]
   Genes: GNFGEFAM_02974 or GNFGEFAM_03767

10. 4 Oxopentanoate transport via diffusion (4OXPTNtex)
   4 Oxopentanoate [extracellular space] <-> 4 Oxopentanoate [periplasm]

11. D amino valeric acid transport via diffusion  extracellular to periplasm (5APTNtex)
   5-Aminopentanoate [extracellular space] <-> 5-Aminopentanoate [periplasm]

12. N-acetylneuraminate transport via diffusion (extracellular to periplasm) (ACNAMtex)
   N-Acetylneuraminate [extracellular space] <-> N-Acetylneuraminate [periplasm]
   Genes: GNFGEFAM_00789 or GNFGEFAM_01429 or GNFGEFAM_02230 or GNFGEFAM_02833

13. Adenosine transport via diffusion (extracellular to periplasm) (ADNtex)
   Adenosine [extracellular space] <-> Adenosine [periplasm]
   Genes: GNFGEFAM_02124

14. Ai2 transport, outer membrane (AI2tex)
   (2R,4S)-2-methyl-2,3,3,4-tetrahydroxytetrahydrofuran [extracellular space] <-> (2R,4S)-2-methyl-2,3,3,4-tetrahydroxytetrahydrofuran [periplasm]
   Genes: GNFGEFAM_01322 or GNFGEFAM_02023 or GNFGEFAM_02833

15. L Alaninylhistidine transport via diffusion  extracellular to periplasm (ALAHIStex)
   L alaninylhistidine [extracellular space] <-> L alaninylhistidine [periplasm]

16. L Alaninylleucine transport via diffusion  extracellular to periplasm (ALALEUtex)
   L alaninylleucine [extracellular space] <-> L alaninylleucine [periplasm]

17. L Alaninylthreonine transport via diffusion  extracellular to periplasm (ALATHRtex)
   L alaninylthreonine [extracellular space] <-> L alaninylthreonine [periplasm]

18. L Alaninyltryptophan transport via diffusion  extracellular to periplasm (ALATRPtex)
   L alaninyltryptophan [extracellular space] <-> L alaninyltryptophan [periplasm]

19. Ampicilin transport  extracellular (APCtex)
   Ampicillin [extracellular space] <-> Ampicillin [periplasm]

20. Arsenate transporter (extracellular to periplasm) (ASO4tex)
   Arsenate [extracellular space] <-> Arsenate [periplasm]
   Genes: GNFGEFAM_02974 or GNFGEFAM_03767

21. Butanol transport via diffusion (extracellular to periplasm) (BTOHtex)
   Butanol [extracellular space] <-> Butanol [periplasm]
   Genes: GNFGEFAM_02974 or GNFGEFAM_03767

22. Benzyl alcohol transport via diffusion (extraorganism to periplasm) (BZALCtex)
   Benzyl alcohol [periplasm] <-> Benzyl alcohol [extracellular space]
   Genes: GNFGEFAM_02974 or GNFGEFAM_03767

23. Benzaldehyde transport via diffusion (Extra-organism to periplasm) (BZALtex)
   Benzaldehyde [periplasm] <-> Benzaldehyde [extracellular space]
   Genes: GNFGEFAM_02974 or GNFGEFAM_03767

24. Benzoate transport via diffusion (extracellular to periplasm) (BZtex)
   Benzoate [extracellular space] <-> Benzoate [periplasm]
   Genes: GNFGEFAM_02974 or GNFGEFAM_03767

25. CHOLS LPAREN ex RPAREN (CHOLS_ex)
   Choline sulfate [extracellular space] <-> Choline sulfate [periplasm]

26. Chloramphenicol transport via TolC system (CMtpp)
   Chloramphenicol [periplasm] + H+ [periplasm] -> Chloramphenicol [extracellular space] + H+ [cytosol]
   Genes: (GNFGEFAM_00326 and GNFGEFAM_02196 and GNFGEFAM_02197) or (GNFGEFAM_00326 and GNFGEFAM_02197 and GNFGEFAM_03497) or (GNFGEFAM_00498 and GNFGEFAM_00499 and GNFGEFAM_00500) or (GNFGEFAM_03102 and GNFGEFAM_03103 and GNFGEFAM_03104)

27. Creatine transport via diffusion  extracellular to periplasm (CREATtex)
   Creatine cytosol [extracellular space] <-> Creatine cytosol [periplasm]

28. Cromate transport via diffusion (extracellular to periplasm) (CRO4tex)
   Chromate [extracellular space] <-> Chromate [periplasm]
   Genes: GNFGEFAM_02974 or GNFGEFAM_03767

29. Cupper transport via ton system  extracellular (CU2tonex)
   Copper [extracellular space] + H+ [periplasm] -> Copper [periplasm] + H+ [cytosol]
   Genes: GNFGEFAM_04063 and GNFGEFAM_04064

30. Deoxyadenosine transport via diffusion (extracellular to periplasm) (DADNtex)
   Deoxyadenosine [extracellular space] <-> Deoxyadenosine [periplasm]
   Genes: GNFGEFAM_02124

31. Deoxycytidine transport via diffusion (extracellular to periplasm) (DCYTtex)
   Deoxycytidine [extracellular space] <-> Deoxycytidine [periplasm]
   Genes: GNFGEFAM_02124

32. Fatty acid (dodecanoate) transport via facilitated irreversible diffusion (extracellular to periplasm) (DDCAtexi)
   Dodecanoate (n-C12:0) [extracellular space] -> Dodecanoate (n-C12:0) [periplasm]
   Genes: GNFGEFAM_02741

33. D lysine transport via diffusion  extracellular to periplasm (DLYStex)
   D-Lysine [extracellular space] <-> D-Lysine [periplasm]

34. Doxorubicin transport via TolC system (DOXRBCNtpp)
   Doxorubicin [periplasm] + H+ [periplasm] -> Doxorubicin [extracellular space] + H+ [cytosol]
   Genes: (GNFGEFAM_00326 and GNFGEFAM_02196 and GNFGEFAM_02197) or (GNFGEFAM_00326 and GNFGEFAM_02197 and GNFGEFAM_03497)

35. Deoxyuridine transport via diffusion (extracellular to periplasm) (DURItex)
   Deoxyuridine [extracellular space] <-> Deoxyuridine [periplasm]
   Genes: GNFGEFAM_02124

36. FAD transport, outer membrane (FADtex)
   Flavin adenine dinucleotide oxidized [periplasm] <-> Flavin adenine dinucleotide oxidized [extracellular space]
   Genes: GNFGEFAM_01322 or GNFGEFAM_02023 or GNFGEFAM_02833

37. Ferric-dicitrate transport via ton system (extracellular) (FE3DCITtonex)
   Fe(III)dicitrate [extracellular space] + H+ [periplasm] -> Fe(III)dicitrate [periplasm] + H+ [cytosol]
   Genes: (GNFGEFAM_00295 and GNFGEFAM_00296) or (GNFGEFAM_04063 and GNFGEFAM_04064) or (GNFGEFAM_00295 and GNFGEFAM_00296 and GNFGEFAM_02722) or (GNFGEFAM_03751 and GNFGEFAM_04063 and GNFGEFAM_04064)

38. Ferric 2,3-dihydroxybenzoylserine transport via ton system (extracellular) (FE3DHBZStonex)
   Ferric 2,3-dihydroxybenzoylserine [extracellular space] + H+ [periplasm] -> Ferric 2,3-dihydroxybenzoylserine [periplasm] + H+ [cytosol]
   Genes: (GNFGEFAM_00295 and GNFGEFAM_00296) or (GNFGEFAM_04063 and GNFGEFAM_04064) or (GNFGEFAM_00295 and GNFGEFAM_00296 and GNFGEFAM_01471) or (GNFGEFAM_00295 and GNFGEFAM_00296 and GNFGEFAM_02722) or (GNFGEFAM_00295 and GNFGEFAM_00296 and GNFGEFAM_02875) or (GNFGEFAM_00295 and GNFGEFAM_00296 and GNFGEFAM_02722 and GNFGEFAM_02875)

39. Fe-enterobactin transport via ton system (extracellular) (FEENTERtonex)
   Fe-enterobactin [extracellular space] + H+ [periplasm] -> Fe-enterobactin [periplasm] + H+ [cytosol]
   Genes: (GNFGEFAM_04063 and GNFGEFAM_04064) or (GNFGEFAM_00295 and GNFGEFAM_00296 and GNFGEFAM_02306) or (GNFGEFAM_00295 and GNFGEFAM_00296 and GNFGEFAM_02306 and GNFGEFAM_02722)

40. Ferroxamine transport via ton system (extracellular) (FEOXAMtonex)
   Generic ferrioxamine-Fe-III [extracellular space] + H+ [periplasm] -> Generic ferrioxamine-Fe-III [periplasm] + H+ [cytosol]
   Genes: (GNFGEFAM_04063 and GNFGEFAM_04064) or (GNFGEFAM_00295 and GNFGEFAM_00296 and GNFGEFAM_01942) or (GNFGEFAM_00295 and GNFGEFAM_00296 and GNFGEFAM_02286) or (GNFGEFAM_02613 and GNFGEFAM_04063 and GNFGEFAM_04064) or (GNFGEFAM_00295 and GNFGEFAM_00296 and GNFGEFAM_01942 and GNFGEFAM_02722) or (GNFGEFAM_00295 and GNFGEFAM_00296 and GNFGEFAM_02286 and GNFGEFAM_02722)

41. FMN transport, outer membrane (FMNtex)
   FMN C17H19N4O9P [periplasm] <-> FMN C17H19N4O9P [extracellular space]
   Genes: GNFGEFAM_01322 or GNFGEFAM_02023 or GNFGEFAM_02833

42. Fusidic acid transport via TolC system (FUSAtpp)
   Fusidic acid [periplasm] + H+ [periplasm] -> Fusidic acid [extracellular space] + H+ [cytosol]
   Genes: (GNFGEFAM_00326 and GNFGEFAM_02196 and GNFGEFAM_02197) or (GNFGEFAM_00326 and GNFGEFAM_02197 and GNFGEFAM_03497)

43. L Glycinylglutamine transport via diffusion  extracellular to periplasm (GLYGLNtex)
   L glycinylglutamine [extracellular space] <-> L glycinylglutamine [periplasm]

44. L Histidinylglycine transport via diffusion  extracellular to periplasm (GLYGLUtex)
   L glycinylglutamate [extracellular space] <-> L glycinylglutamate [periplasm]

45. L Glycinylglycine transport via diffusion  extracellular to periplasm (GLYGLYtex)
   Glycylglycine [extracellular space] <-> Glycylglycine [periplasm]

46. L Glycinylmethionine transport via diffusion  extracellular to periplasm (GLYMETtex)
   L Glycinylmethionine [extracellular space] <-> L Glycinylmethionine [periplasm]

47. L GlyPhe transport via diffusion  extracellular to periplasm (GLYPHEtex)
   Glycylphenylalanine [extracellular space] <-> Glycylphenylalanine [periplasm]

48. L Glycinylserine transport via diffusion  extracellular to periplasm (GLYSERtex)
   L glycinylserine [extracellular space] <-> L glycinylserine [periplasm]

49. Guanine transport via diffusion (extracellular to periplasm) (GUAtex)
   Guanine [extracellular space] <-> Guanine [periplasm]
   Genes: GNFGEFAM_02124 or GNFGEFAM_02974 or GNFGEFAM_03767

50. Hexadecanoate transport via facilitated irreversible diffusion (extracellular to periplasm) (HDCAtexi)
   Hexadecanoate (n-C16:0) [extracellular space] -> Hexadecanoate (n-C16:0) [periplasm]
   Genes: GNFGEFAM_02741

51. Hexadecenoate transport via facilitated irreversible diffusion (extracellular to periplasm) (HDCEAtexi)
   Hexadecenoate (n-C16:1) [extracellular space] -> Hexadecenoate (n-C16:1) [periplasm]
   Genes: GNFGEFAM_02741

52. L Histidinylglycine transport via diffusion  extracellular to periplasm (HISGLYtex)
   L histidinylglycine [extracellular space] <-> L histidinylglycine [periplasm]

53. L Histidinylhistidine transport via diffusion  extracellular to periplasm (HISHIStex)
   L histidinylhistidine [extracellular space] <-> L histidinylhistidine [periplasm]

54. 4-hydroxyphenylacetate transport via diffusion (extracellular to periplasm) (HPAtex)
   4-Hydroxyphenylacetate [extracellular space] <-> 4-Hydroxyphenylacetate [periplasm]
   Genes: GNFGEFAM_01322 or GNFGEFAM_01429 or GNFGEFAM_02023 or GNFGEFAM_02833

55. Isobutyrate transport via diffusion (extracellular to periplasm) (IBTtex)
   Isobutyrate [extracellular space] <-> Isobutyrate [periplasm]
   Genes: GNFGEFAM_02974 or GNFGEFAM_03767

56. Inosine transport via diffusion (extracellular to periplasm) (INStex)
   Inosine [extracellular space] <-> Inosine [periplasm]
   Genes: GNFGEFAM_02124

57. L-cysteate transport via ABC system  (extracellular to periplasm) (LCYSTtex)
   L-Cysteate [extracellular space] <-> L-Cysteate [periplasm]
   Genes: GNFGEFAM_02974 or GNFGEFAM_03767

58. Leucylleucine transport via diffusion  extracellular to periplasm (LEULEUtex)
   Leucylleucine [extracellular space] <-> Leucylleucine [periplasm]

59. Maltohexaose transport via diffusion (extracellular to periplasm) irreversible (MALTHXtexi)
   Maltohexaose [extracellular space] -> Maltohexaose [periplasm]
   Genes: GNFGEFAM_03111 or GNFGEFAM_03551

60. MaltopentaoseMaltotriose transport via diffusion (extracellular to periplasm) irreversible (MALTPTtexi)
   Maltopentaose [extracellular space] -> Maltopentaose [periplasm]
   Genes: GNFGEFAM_03111 or GNFGEFAM_03551

61. Maltotriose transport via diffusion (extracellular to periplasm) irreversible (MALTTRtexi)
   Maltotriose [extracellular space] -> Maltotriose [periplasm]
   Genes: GNFGEFAM_03111 or GNFGEFAM_03551

62. MaltotetraoseMaltotriose transport via diffusion (extracellular to periplasm) irreversible (MALTTTRtexi)
   Maltotetraose [extracellular space] -> Maltotetraose [periplasm]
   Genes: GNFGEFAM_03111 or GNFGEFAM_03551

63. MaltoseMaltotriose transport via diffusion (extracellular to periplasm) irreversible (MALTtexi)
   Maltose [extracellular space] -> Maltose [periplasm]
   Genes: GNFGEFAM_03111 or GNFGEFAM_03551

64. 1-O-methyl-Beta-D-glucuronate via diffusion (extracellular) (METGLCURtex)
   1-O-methyl-Beta-D-glucuronate [extracellular space] <-> 1-O-methyl-Beta-D-glucuronate [periplasm]
   Genes: GNFGEFAM_01322 or GNFGEFAM_02023 or GNFGEFAM_02833

65. M xylene  outer membrane porin transport (M_Xylt1)
   M-Xylene [extracellular space] <-> M-Xylene [periplasm]

66. Nitrogen exchange, diffusion (extra-organism to periplasm) (N2tex)
   Nitrogen [extracellular space] <-> Nitrogen [periplasm]
   Genes: GNFGEFAM_02974 or GNFGEFAM_03767

67. Octadecanoate transport via facilitated irreversible diffusion (extracellular to periplasm) (OCDCAtexi)
   Octadecanoate (n-C18:0) [extracellular space] -> Octadecanoate (n-C18:0) [periplasm]
   Genes: GNFGEFAM_02741

68. Octadecenoate (n-C18:1) transport via facilitated irreversible diffusion (extracellular to periplasm) (OCDCEAtexi)
   Octadecenoate (n-C18:1) [extracellular space] -> Octadecenoate (n-C18:1) [periplasm]
   Genes: GNFGEFAM_02741

69. Oxalate:Formate antiporter (extracellular to periplasm) (OXFOtex)
   Oxalate [extracellular space] <-> Oxalate [periplasm]
   Genes: GNFGEFAM_02974 or GNFGEFAM_03767

70. Heme ton dependend transport system  extracellular to periplasm (PHEMEtonex)
   H+ [periplasm] + Protoheme [extracellular space] -> H+ [cytosol] + Protoheme [periplasm]
   Genes: GNFGEFAM_01062 and GNFGEFAM_04063 and GNFGEFAM_04064

71. Propanol transport via diffusion (extracellular to periplasm) (PPOHtex)
   1-Propanol [extracellular space] <-> 1-Propanol [periplasm]
   Genes: GNFGEFAM_02974 or GNFGEFAM_03767

72. Pentanoate transport via diffusion (extracellular to periplasm) (PTAtex)
   Pentanoate [extracellular space] <-> Pentanoate [periplasm]
   Genes: GNFGEFAM_02974 or GNFGEFAM_03767

73. P xylene  outer membrane porin transport (P_Xylt1)
   P-methyltoluene [extracellular space] <-> P-methyltoluene [periplasm]

74. R 3 Hydroxy acid transport diffusion C101  extracellular to periplasm (RHA101tex)
   3 Hydroxy 4Z decenic acid [periplasm] <-> 3 Hydroxy 4Z decenic acid [extracellular space]

75. Salmochelin S4 Fe III transport via ton system extracellular (SALCHS4FEtonex)
   H+ [periplasm] + Salmochelin-S4-Fe-III [extracellular space] -> H+ [cytosol] + Salmochelin-S4-Fe-III [periplasm]
   Genes: (GNFGEFAM_00295 and GNFGEFAM_00296) or (GNFGEFAM_00295 and GNFGEFAM_00296 and GNFGEFAM_02722) or (GNFGEFAM_00295 and GNFGEFAM_00296 and GNFGEFAM_02306 and GNFGEFAM_02722) or (GNFGEFAM_00295 and GNFGEFAM_00296 and GNFGEFAM_02722 and GNFGEFAM_02875)

76. Siroheme ton dependend transport system  extracellular to periplasm (SHEMEtonex)
   H+ [periplasm] + Siroheme [extracellular space] -> H+ [cytosol] + Siroheme [periplasm]
   Genes: GNFGEFAM_01062 and GNFGEFAM_04063 and GNFGEFAM_04064

77. Trinitrotoluene transport via diffusion  extracellular to periplasm  irreversible (TNTtex)
   2 4 6 Trinitrotoluene [extracellular space] -> 2 4 6 Trinitrotoluene [periplasm]

78. Toluene  outer membrane porin transport (TOLtex)
   Toluene [extracellular space] <-> Toluene [periplasm]
   Genes: GNFGEFAM_02974 or GNFGEFAM_03767

79. Tetradecanoate transport via facilitated irreversible diffusion (extracellular to periplasm) (TTDCAtexi)
   Tetradecanoate (n-C14:0) [extracellular space] -> Tetradecanoate (n-C14:0) [periplasm]
   Genes: GNFGEFAM_02741

80. Tetradecenoate transport via facilitated irreversible diffusion (extracellular to periplasm) (TTDCEAtexi)
   Tetradecenoate (n-C14:1) [extracellular space] -> Tetradecenoate (n-C14:1) [periplasm]
   Genes: GNFGEFAM_02741

81. Tetracycline transport via TolC system (TTRCYCtpp)
   H+ [periplasm] + Tetracycline [periplasm] -> H+ [cytosol] + Tetracycline [extracellular space]
   Genes: (GNFGEFAM_00326 and GNFGEFAM_02196 and GNFGEFAM_02197) or (GNFGEFAM_00326 and GNFGEFAM_02197 and GNFGEFAM_03497) or (GNFGEFAM_00498 and GNFGEFAM_00499 and GNFGEFAM_00500) or (GNFGEFAM_03102 and GNFGEFAM_03103 and GNFGEFAM_03104)

82. Uridine transport via diffusion (extracellular to periplasm) (URItex)
   Uridine [extracellular space] <-> Uridine [periplasm]
   Genes: GNFGEFAM_02124

83. Vanillin transport via diffusion  extracellular to periplasm (VANLNtex)
   Vanillin [extracellular space] <-> Vanillin [periplasm]

84. Vanillate transport via diffusion  extracellular to periplasm (VANLTtex)
   Vanillate [extracellular space] <-> Vanillate [periplasm]

85. Novobiocin transport via diffusion (extracellular to periplasm) (NOVBCNtex)
   Novobiocin [extracellular space] <-> Novobiocin [periplasm]
   Genes: none (spontaneous)

86. Novobiocin transport via TolC system (NOVBCNtpp)
   H+ [periplasm] + Novobiocin [periplasm] -> H+ [cytosol] + Novobiocin [extracellular space]
   Genes: (GNFGEFAM_00326 and GNFGEFAM_02196 and GNFGEFAM_02197) or (GNFGEFAM_00326 and GNFGEFAM_02197 and GNFGEFAM_03497)

Genes: GNFGEFAM_03111, GNFGEFAM_03551, GNFGEFAM_02974, GNFGEFAM_03767, GNFGEFAM_01322, GNFGEFAM_02023, GNFGEFAM_02833, GNFGEFAM_00789, GNFGEFAM_01429, GNFGEFAM_02230, GNFGEFAM_02124, GNFGEFAM_00326, GNFGEFAM_02196, GNFGEFAM_02197, GNFGEFAM_03497, GNFGEFAM_00498, GNFGEFAM_00499, GNFGEFAM_00500, GNFGEFAM_03102, GNFGEFAM_03103, GNFGEFAM_03104, GNFGEFAM_04063, GNFGEFAM_04064, GNFGEFAM_02741, GNFGEFAM_00295, GNFGEFAM_00296, GNFGEFAM_02722, GNFGEFAM_03751, GNFGEFAM_01471, GNFGEFAM_02875, GNFGEFAM_02306, GNFGEFAM_01942, GNFGEFAM_02286, GNFGEFAM_02613, GNFGEFAM_01062